One subsystem of Path2Models BMID000000140355, a genome-scale metabolic model of Escherichia coli (strain SMS-3-5 / SECEC): 36 reactions and 64 genes.
The model assigns no subsystems; reactions are grouped by the KEGG pathway of their KEGG reaction, so a group may be only a fragment of its pathway. Arrows are two-way because the pipeline did not curate directions.

1. alpha-D-Glucose 1-phosphate 1,6-phosphomutase, EC 5.4.2.10, 5.4.2.2, 5.4.2.5, 5.4.2.6, 5.4.2.8
   alpha-D-glucose 6-phosphate(2-) ⇌ alpha-D-glucose 1-phosphate(2-)  (intracellular)
   Genes: EcSMS35_0710 or MetaCyc_GHHB_708_MONOMER

2. UTP:alpha-D-glucose-1-phosphate uridylyltransferase, EC 2.7.7.9
   H(+) + diphosphate(3-) + UDP-D-glucose(2-) ⇌ H(+) + UTP (3-) + alpha-D-glucose 1-phosphate(2-)  (intracellular)
   Genes: EcSMS35_1021 or EcSMS35_1905 or MetaCyc_GHHB_1019_MONOMER or MetaCyc_GHHB_1903_MONOMER

3. UDP-glucose:alpha-D-galactose-1-phosphate uridylyltransferase, EC 2.7.7.12
   alpha-D-galactose 1-phosphate(2-) + UDP-D-glucose(2-) ⇌ alpha-D-glucose 1-phosphate(2-) + UDP-alpha-D-galactose  (intracellular)
   Genes: EcSMS35_0781 or MetaCyc_GHHB_779_MONOMER

4. UDP-glucose 4-epimerase, EC 5.1.3.2
   UDP-D-glucose(2-) ⇌ UDP-alpha-D-galactose  (intracellular)
   Genes: EcSMS35_0782 or MetaCyc_GHHB_780_MONOMER

5. UTP:alpha-D-galactose-1-phosphate uridylyltransferase, EC 2.7.7.10
   H(+) + diphosphate(3-) + UDP-alpha-D-galactose ⇌ H(+) + UTP (3-) + alpha-D-galactose 1-phosphate(2-)  (intracellular)
   Genes: EcSMS35_0781 or MetaCyc_GHHB_779_MONOMER

6. ATP:D-galactose 1-phosphotransferase, EC 2.7.1.6
   H(+) + alpha-D-galactose 1-phosphate(2-) + ADP ⇌ ATP + D-galactopyranose  (intracellular)
   Genes: EcSMS35_0780

7. R03634, EC 3.2.1.22
   raffinose + D-galactopyranose ⇌ stachyose + H2O  (intracellular)
   Genes: EcSMS35_3114 or EcSMS35_4585

8. Stachyose fructohydrolase, EC 3.2.1.26
   stachyose + H2O ⇌ beta-D-fructofuranose + manninotriose  (intracellular)
   Genes: EcSMS35_2908 or EcSMS35_3116

9. R05549, EC 3.2.1.22
   melibiose + D-galactopyranose ⇌ manninotriose + H2O  (intracellular)
   Genes: EcSMS35_3114 or EcSMS35_4585

10. sucrose glucohydrolase, EC 3.2.1.10, 3.2.1.20, 3.2.1.26, 3.2.1.48
   sucrose + H2O ⇌ beta-D-fructofuranose + D-glucopyranose  (intracellular)
   Genes: EcSMS35_0434 or EcSMS35_4263

11. Raffinose fructohydrolase, EC 3.2.1.26
   H2O + raffinose ⇌ melibiose + beta-D-fructofuranose  (intracellular)
   Genes: EcSMS35_2908 or EcSMS35_3116

12. melibiose galactohydrolase, EC 3.2.1.20, 3.2.1.22
   melibiose + H2O ⇌ D-glucopyranose + D-galactopyranose  (intracellular)
   Genes: EcSMS35_3114 or EcSMS35_4585

13. Raffinose galactohydrolase, EC 3.2.1.22
   H2O + raffinose ⇌ sucrose + D-galactopyranose  (intracellular)
   Genes: EcSMS35_3114 or EcSMS35_4585

14. Galactosylglycerol galactohydrolase, EC 3.2.1.22
   H2O + 3-beta-D-galactosyl-sn-glycerol ⇌ alditol + D-galactopyranose  (intracellular)
   Genes: EcSMS35_3114 or EcSMS35_4585

15. Epimelibiose galactohydrolase, EC 3.2.1.22
   H2O + Epimelibiose ⇌ D-mannopyranose + D-galactopyranose  (intracellular)
   Genes: EcSMS35_3114 or EcSMS35_4585

16. Melibiitol galactohydrolase, EC 3.2.1.22
   H2O + 1-O-β-D-glucopyranosyl-D-mannitol ⇌ D-glucitol + D-galactopyranose  (intracellular)
   Genes: EcSMS35_3114 or EcSMS35_4585

17. 3-O-alpha-D-Galactosyl-1D-myo-inositol galactohydrolase, EC 3.2.1.22
   H2O + alpha-D-galactosyl-(1->3)-1D-myo-inositol ⇌ myo-inositol + D-galactopyranose  (intracellular)
   Genes: EcSMS35_3114 or EcSMS35_4585

18. Lactose galactohydrolase, EC 3.2.1.108, 3.2.1.23
   H2O + lactose ⇌ D-galactopyranose + alpha-D-glucose  (intracellular)
   Genes: EcSMS35_0375 or EcSMS35_3370 or EcSMS35_3371

19. ATP:alpha-D-glucose 6-phosphotransferase, EC 2.7.1.1, 2.7.1.2
   H(+) + alpha-D-glucose 6-phosphate(2-) + ADP ⇌ ATP + alpha-D-glucose  (intracellular)
   Genes: EcSMS35_2540

20. alpha-D-Glucose 6-phosphate phosphohydrolase, EC 3.1.3.9
   H2O + alpha-D-glucose 6-phosphate(2-) ⇌ phosphate + alpha-D-glucose  (intracellular)
   Genes: EcSMS35_2540

21. Galactan galactohydrolase, EC 3.2.1.23
   H2O + galactan ⇌ galactan + D-galactopyranose  (intracellular)
   Genes: EcSMS35_0375

22. UTP:D-Tagatose 6-phosphate 1-phosphotransferase, EC 2.7.1.11
   2 H(+) + D-tagatose 1,6-bisphosphate + UDP ⇌ UTP (3-) + D-tagatofuranose 6-phosphate(2-)  (intracellular)
   Genes: EcSMS35_1468 or EcSMS35_4356

23. Galactitol-1-phosphate:NAD oxidoreductase, EC 1.1.1.-, 1.1.1.251
   H(+) + NADH(2-) + D-tagatofuranose 6-phosphate(2-) ⇌ galactitol 1-phosphate + NAD(+)  (intracellular)
   Genes: EcSMS35_0973

24. Protein-N(pai)-phosphohistidine:sugar N(pai)-phosphotransferase, EC 2.7.1.69
   2 H(+) + galactitol 1-phosphate + Protein histidine ⇌ galactitol + Protein N(pi)-phospho-L-histidine  (intracellular)
   Genes: EcSMS35_0970 or EcSMS35_0971 or EcSMS35_0972 or EcSMS35_3767 or EcSMS35_3768 or EcSMS35_3769

25. Protein-N(pai)-phosphohistidine:N-Acetyl-D-galactosamine N(pai)-phosphotransferase, EC 2.7.1.69
   2 H(+) + Protein histidine + N-acetyl-D-galactosamine 6-phosphate ⇌ N-acetyl-D-galactosamine + Protein N(pi)-phospho-L-histidine  (intracellular)
   Genes: EcSMS35_3430 or EcSMS35_3431 or EcSMS35_3432 or EcSMS35_3433

26. Protein-N(pai)-phosphohistidine:D-Galactosamine N(pai)-phosphotransferase, EC 2.7.1.69
   2 H(+) + D-galactosamine 6-phosphate + Protein histidine ⇌ Protein N(pi)-phospho-L-histidine + D-Chondrosamine  (intracellular)
   Genes: EcSMS35_3433 or EcSMS35_3437 or EcSMS35_3438 or EcSMS35_3439

27. ATP:D-tagatose-6-phosphate 1-phosphotransferase, EC 2.7.1.11, 2.7.1.144, 2.7.1.145, 2.7.1.56
   H(+) + D-tagatose 1,6-bisphosphate + ADP ⇌ ATP + D-tagatofuranose 6-phosphate(2-)  (intracellular)
   Genes: EcSMS35_1468 or EcSMS35_4356 or MetaCyc_GHHB_967_MONOMER

28. CTP:D-Tagatose 6-phosphate 1-phosphotransferase, EC 2.7.1.11
   2 H(+) + D-tagatose 1,6-bisphosphate + CDP ⇌ CTP(3-) + D-tagatofuranose 6-phosphate(2-)  (intracellular)
   Genes: EcSMS35_1468 or EcSMS35_4356

29. ITP:D-Tagatose 6-phosphate 1-phosphotransferase, EC 2.7.1.11
   2 H(+) + D-tagatose 1,6-bisphosphate + IDP ⇌ ITP(3-) + D-tagatofuranose 6-phosphate(2-)  (intracellular)
   Genes: EcSMS35_1468 or EcSMS35_4356

30. R08365, EC 3.5.99.-, 5.3.1.-
   H(+) + H2O + D-galactosamine 6-phosphate ⇌ H(+) + NH4(+) + D-tagatofuranose 6-phosphate(2-)  (intracellular)
   Genes: EcSMS35_3440

31. UDP-D-galactopyranose furanomutase, EC 5.4.99.9
   UDP-alpha-D-galactose ⇌ UDP-alpha-D-galactofuranose  (intracellular)
   Genes: MetaCyc_GHHB_2263_MONOMER

32. D-tagatose 1,6-bisphosphate D-glyceraldehyde-3-phosphate-lyase (glycerone-phosphate-forming), EC 4.1.2.40
   D-tagatose 1,6-bisphosphate ⇌ D-glyceraldehyde 3-phosphate + glycerone phosphate  (intracellular)
   Genes: EcSMS35_0968 or EcSMS35_0969 or EcSMS35_3429 or EcSMS35_3436 or MetaCyc_GHHB_966_MONOMER or MetaCyc_GHHB_3426_MONOMER or MetaCyc_GHHB_3433_MONOMER

33. 2-dehydro-3-deoxy-D-galactonate-6-phosphate D-glyceraldehyde-3-phosphate-lyase (pyruvate-forming), EC 4.1.2.21
   pyruvate + D-glyceraldehyde 3-phosphate ⇌ 6-phosphonato-2-dehydro-3-deoxy-D-galactate(3-)  (intracellular)
   Genes: EcSMS35_1096 or EcSMS35_4058 or EcSMS35_4212 or MetaCyc_GHHB_1094_MONOMER or MetaCyc_GHHB_4054_MONOMER or MetaCyc_GHHB_4207_MONOMER

34. ATP:2-dehydro-3-deoxy-galactonokinase, EC 2.7.1.58
   H(+) + ADP + 6-phosphonato-2-dehydro-3-deoxy-D-galactate(3-) ⇌ 2-dehydro-3-deoxy-D-galactonate + ATP  (intracellular)
   Genes: EcSMS35_4059 or EcSMS35_4213 or MetaCyc_GHHB_1095_MONOMER or MetaCyc_GHHB_4055_MONOMER or MetaCyc_GHHB_4208_MONOMER

35. D-Galactonate hydro-lyase, EC 4.2.1.6
   D-galactonate ⇌ 2-dehydro-3-deoxy-D-galactonate + H2O  (intracellular)
   Genes: EcSMS35_4057 or MetaCyc_GHHB_1093_MONOMER or MetaCyc_GHHB_4053_MONOMER

36. N-acetyl-D-galactosamine 6-phosphate amidohydrolase, EC 3.5.1.25
   H2O + N-acetyl-D-galactosamine 6-phosphate ⇌ acetate + D-galactosamine 6-phosphate  (intracellular)
   Genes: EcSMS35_3434 or MetaCyc_GHHB_695_MONOMER or MetaCyc_GHHB_3431_MONOMER

Genes: EcSMS35_0710, MetaCyc_GHHB_708_MONOMER, EcSMS35_2540, EcSMS35_1021, EcSMS35_1905, MetaCyc_GHHB_1019_MONOMER, MetaCyc_GHHB_1903_MONOMER, EcSMS35_0973, EcSMS35_0970, EcSMS35_0971, EcSMS35_0972, EcSMS35_3767, EcSMS35_3768, EcSMS35_3769, EcSMS35_3114, EcSMS35_4585, EcSMS35_1468, EcSMS35_4356, MetaCyc_GHHB_967_MONOMER, EcSMS35_0968, EcSMS35_0969, EcSMS35_3429, EcSMS35_3436, MetaCyc_GHHB_966_MONOMER, MetaCyc_GHHB_3426_MONOMER, MetaCyc_GHHB_3433_MONOMER, EcSMS35_1096, EcSMS35_4058, EcSMS35_4212, MetaCyc_GHHB_1094_MONOMER, MetaCyc_GHHB_4054_MONOMER, MetaCyc_GHHB_4207_MONOMER, EcSMS35_2908, EcSMS35_3116, EcSMS35_0434, EcSMS35_4263, EcSMS35_0375, EcSMS35_3370, EcSMS35_3371, EcSMS35_0782, MetaCyc_GHHB_780_MONOMER, EcSMS35_0781, MetaCyc_GHHB_779_MONOMER, EcSMS35_0780, EcSMS35_4059, EcSMS35_4213, MetaCyc_GHHB_1095_MONOMER, MetaCyc_GHHB_4055_MONOMER, MetaCyc_GHHB_4208_MONOMER, EcSMS35_4057, MetaCyc_GHHB_1093_MONOMER, MetaCyc_GHHB_4053_MONOMER, EcSMS35_3430, EcSMS35_3431, EcSMS35_3432, EcSMS35_3433, EcSMS35_3434, MetaCyc_GHHB_695_MONOMER, MetaCyc_GHHB_3431_MONOMER, EcSMS35_3440, EcSMS35_3437, EcSMS35_3438, EcSMS35_3439, MetaCyc_GHHB_2263_MONOMER

Subsystem: Galactose metabolism